Model Exported from COBRA Toolbox (rangel10/tesis-repo): Valine, Leucine, and Isoleucine Metabolism
Organism: Saccharomyces cerevisiae S288C
19 reactions and 10 genes.

- 2-Oxobutanoate + H+ + Pyruvate → (S)-2-Aceto-2-hydroxybutanoate + CO2 in the mitochondrion. 2 aceto 2 hydroxybutanoate synthase  mitochondrial (EC 2.2.1.6), encoded by ILV6 and ILV2.
- (S)-2-Aceto-2-hydroxybutanoate + H+ + NADPH → (R)-2,3-Dihydroxy-3-methylpentanoate + NADP+ in the mitochondrion. Ketol acid reductoisomerase  2 Aceto 2 hydroxybutanoate   mitochondrial (EC 1.1.1.86), encoded by ILV5.
- (R)-2,3-Dihydroxy-3-methylpentanoate → (S)-3-Methyl-2-oxopentanoate + H2O in the mitochondrion. Dihydroxy acid dehydratase  2 3 dihydroxy 3 methylpentanoate   mitochondrial (EC 4.2.1.9), encoded by ILV3.
- 2-Oxoglutarate + L-Isoleucine ⇌ (S)-3-Methyl-2-oxopentanoate + L-Glutamate in the mitochondrion. Isoleucine transaminase  mitochondrial (EC 2.6.1.42), encoded by BAT1.
- 2-Oxoglutarate + L-Leucine ⇌ 4-Methyl-2-oxopentanoate + L-Glutamate in the mitochondrion. Leucine transaminase  mitochondrial (EC 2.6.1.42, 2.6.1.6, 2.6.1.67), encoded by BAT1.
- H+ + 2 Pyruvate → (S)-2-Acetolactate + CO2 in the mitochondrion. Acetolactate synthase  mitochondrial (EC 2.2.1.6), encoded by ILV6 and ILV2.
- (S)-2-Acetolactate + H+ + NADPH → (R)-2,3-Dihydroxy-3-methylbutanoate + NADP+ in the mitochondrion. Acetohydroxy acid isomeroreductase  mitochondrial (EC 1.1.1.383, 1.1.1.86), encoded by ILV5.
- (R)-2,3-Dihydroxy-3-methylbutanoate → 3-Methyl-2-oxobutanoate + H2O in the mitochondrion. Dihydroxy acid dehydratase  2 3 dihydroxy 3 methylbutanoate   mitochondrial (EC 4.2.1.9), encoded by ILV3.
- 3-Methyl-2-oxobutanoate + Acetyl-CoA + H2O → 3-Carboxy-3-hydroxy-4-methylpentanoate + CoA + H+ in the mitochondrion. 2 isopropylmalate synthase  mitochondrial (EC 2.3.3.13), encoded by LEU4.
- 3-Carboxy-2-hydroxy-4-methylpentanoate + NAD+ → 3-Carboxy-4-methyl-2-oxopentanoate + H+ + NADH in the cytoplasm. 3-isopropylmalate dehydrogenase (EC 1.1.1.85), encoded by LEU2.
- 3-Carboxy-4-methyl-2-oxopentanoate + H+ → 4-Methyl-2-oxopentanoate + CO2 in the cytoplasm. 2-Oxo-4-methyl-3-carboxypentanoate decarboxylation (EC 1.1.1.85), encoded by BAT2.
- 2-Oxoglutarate + L-Leucine ⇌ 4-Methyl-2-oxopentanoate + L-Glutamate in the cytoplasm. Leucine transaminase (EC 2.6.1.42, 2.6.1.6, 2.6.1.67), encoded by BAT2.
- 2-Oxoglutarate + L-Isoleucine ⇌ (S)-3-Methyl-2-oxopentanoate + L-Glutamate in the cytoplasm. Isoleucine transaminase (EC 2.6.1.42), encoded by BAT2.
- 2-Oxoglutarate + L-Valine ⇌ 3-Methyl-2-oxobutanoate + L-Glutamate in the cytoplasm. Valine transaminase (EC 2.6.1.42, 2.6.1.6), encoded by BAT2.
- 3-Methyl-2-oxobutanoate + Acetyl-CoA + H2O → 3-Carboxy-3-hydroxy-4-methylpentanoate + CoA + H+ in the cytoplasm. 2-isopropylmalate synthase (EC 2.3.3.13), encoded by LEU9 or LEU4.
- 2-Isopropylmaleate + H2O ⇌ 3-Carboxy-3-hydroxy-4-methylpentanoate in the cytoplasm. 2-isopropylmalate hydratase (EC 4.2.1.33), encoded by LEU1.
- 3-Carboxy-2-hydroxy-4-methylpentanoate ⇌ 2-Isopropylmaleate + H2O in the cytoplasm. 3-isopropylmalate dehydratase (EC 4.2.1.33), encoded by LEU1.
- 3-Carboxy-4-methyl-2-oxopentanoate + H+ → 4-Methyl-2-oxopentanoate + CO2 in the mitochondrion. 2 oxo 4 methyl 3 carboxypentanoate decarboxylation (EC 1.1.1.85), encoded by BAT1.
- 2-Oxoglutarate + L-Valine → 3-Methyl-2-oxobutanoate + L-Glutamate in the mitochondrion. Valine transaminase  mitochondiral (EC 2.6.1.42, 2.6.1.6), encoded by BAT1.